blankName (saracardoso/Metabolic_Models): Drug metabolism (part 3 of 4)
Organism: Homo sapiens
572 reactions and 55 genes.

286. 3HSMVitr (MAR12899)
   3'-hydroxy-simvastatin-lactone form [endoplasmic reticulum] -> 3'-hydroxy-simvastatin-lactone form [cytosol] Closed in the default model.

287. oxidation of acetaminophen to 3-OH-acetaminophen in hepatocytes (MAR12387), EC 1.14.13.-
   H+ + NADPH + O2 + acetaminophen/paracetamol -> H2O + NADP+ + 3-hydroxy-acetaminophen  (endoplasmic reticulum)
   Genes: CYP2E1 or CYP2A6
   Evidence: PMID 11095574 Closed in the default model.

288. excretion of 4-beta-OH-gliclazide into bile (MAR12389)
   ATP [cytosol] + H2O [cytosol] + 4-beta-OH-gliclazide [cytosol] -> ADP [cytosol] + H+ [cytosol] + Pi [cytosol] + 4-beta-OH-gliclazide [extracellular]
   Evidence: PMID 1794262 Closed in the default model.

289. oxidation of gliclazide to 4-beta-OH-gliclazide in hepatocytes (MAR12390)
   H+ + NADPH + O2 + Gliclazide -> H2O + NADP+ + 4-beta-OH-gliclazide  (endoplasmic reticulum)
   Evidence: PMID 18204476, 1794262, 17517049, 8825191, 3984386 Closed in the default model.

290. 4BHGLZitr (MAR12903)
   4-beta-OH-gliclazide [endoplasmic reticulum] -> 4-beta-OH-gliclazide [cytosol] Closed in the default model.

291. excretion of 4-beta-OH-gliclazide into hepatic vein (MAR12391)
   4-beta-OH-gliclazide [cytosol] -> 4-beta-OH-gliclazide [extracellular]
   Evidence: PMID 8825191 Closed in the default model.

292. oxidation of atorvastatin acid to 4-hydroxy-atorvastatin-acid in hepatocytes (MAR12392), EC 1.14.13.-, 1.14.14.1
   H+ + NADPH + O2 + atorvastatin-acid -> H2O + NADP+ + 4-hydroxy-atorvastatin-acid / para-hydroxy-atorvastatin acid  (endoplasmic reticulum)
   Genes: CYP3A5 or CYP2C8 or CYP3A4
   Evidence: PMID 14531725, 9804052, 12036392, 15998357, 16388406, 18720283 Closed in the default model.

293. 4HATVACIDitr (MAR12904)
   4-hydroxy-atorvastatin-acid / para-hydroxy-atorvastatin acid [endoplasmic reticulum] -> 4-hydroxy-atorvastatin-acid / para-hydroxy-atorvastatin acid [cytosol] Closed in the default model.

294. efflux of 4-hydroxy-atorvastatin-acid into bile (MAR12394)
   ATP [cytosol] + H2O [cytosol] + 4-hydroxy-atorvastatin-acid / para-hydroxy-atorvastatin acid [cytosol] -> ADP [cytosol] + H+ [cytosol] + Pi [cytosol] + 4-hydroxy-atorvastatin-acid / para-hydroxy-atorvastatin acid [extracellular]
   Genes: ABCC2 or ABCB1
   Evidence: PMID 17470524, 16258024 Closed in the default model.

295. uptake of 4-hydroxy-atorvastatin-acid into hepatocytes (MAR12396)
   HCO3- [cytosol] + 4-hydroxy-atorvastatin-acid / para-hydroxy-atorvastatin acid [extracellular] -> HCO3- [extracellular] + 4-hydroxy-atorvastatin-acid / para-hydroxy-atorvastatin acid [cytosol]
   Genes: SLCO1B1 or SLCO2B1 Closed in the default model.

296. efflux of 4-hydroxy-atorvastatin-acid into portal blood (MAR12395)
   4-hydroxy-atorvastatin-acid / para-hydroxy-atorvastatin acid [cytosol] -> 4-hydroxy-atorvastatin-acid / para-hydroxy-atorvastatin acid [extracellular]
   Evidence: PMID 14531725, 9804052, 12036392, 18720283 Closed in the default model.

297. conversion of 4-hydroxy-atorvastatin-lactone to its acid form in hepatocytes (MAR12398)
   ATP + 4-hydroxy-atorvastatin-acid / para-hydroxy-atorvastatin acid -> AMP + PPi + 4-hydroxy-atorvastatin-lactone / para-hydroxy-atorvastatin lactone  (cytosol)
   Evidence: PMID 11038166, 14531725, 11950779 Closed in the default model.

298. conversion of 4-hydroxy-atorvastatin-lactone to its acid form in hepatocytes (MAR12393), EC 3.1.1.2
   H2O + 4-hydroxy-atorvastatin-lactone / para-hydroxy-atorvastatin lactone -> H+ + 4-hydroxy-atorvastatin-acid / para-hydroxy-atorvastatin acid  (cytosol)
   Genes: PON3
   Evidence: PMID 11038166, 14531725, 11950779 Closed in the default model.

299. efflux of 4-hydroxy-atorvastatin-lactone into bile (MAR12399)
   ATP [cytosol] + H2O [cytosol] + 4-hydroxy-atorvastatin-lactone / para-hydroxy-atorvastatin lactone [cytosol] -> ADP [cytosol] + H+ [cytosol] + Pi [cytosol] + 4-hydroxy-atorvastatin-lactone / para-hydroxy-atorvastatin lactone [extracellular]
   Genes: ABCC2 or ABCB1
   Evidence: PMID 17470524, 16258024 Closed in the default model.

300. uptake of 4-hydroxy-atorvastatin-lactone into hepatocytes (MAR12401)
   HCO3- [cytosol] + 4-hydroxy-atorvastatin-lactone / para-hydroxy-atorvastatin lactone [extracellular] -> HCO3- [extracellular] + 4-hydroxy-atorvastatin-lactone / para-hydroxy-atorvastatin lactone [cytosol]
   Genes: SLCO1B1 or SLCO2B1 Closed in the default model.

301. efflux of 4-hydroxy-atorvastatin-lactone into portal blood (MAR12400)
   4-hydroxy-atorvastatin-lactone / para-hydroxy-atorvastatin lactone [cytosol] -> 4-hydroxy-atorvastatin-lactone / para-hydroxy-atorvastatin lactone [extracellular]
   Evidence: PMID 14531725, 9804052, 12036392, 18720283 Closed in the default model.

302. oxidation of atorvastatin lactone to 4-hydroxy-atorvastatin-lactone in hepatocytes (MAR12397), EC 1.14.13.-, 1.14.14.1
   H+ + NADPH + O2 + atorvastatin-lactone -> H2O + NADP+ + 4-hydroxy-atorvastatin-lactone / para-hydroxy-atorvastatin lactone  (endoplasmic reticulum)
   Genes: CYP3A5 or CYP3A4
   Evidence: PMID 14531725, 9804052, 12036392, 15998357, 16388406, 18720283 Closed in the default model.

303. 4HATVLACitr (MAR12905)
   4-hydroxy-atorvastatin-lactone / para-hydroxy-atorvastatin lactone [endoplasmic reticulum] -> 4-hydroxy-atorvastatin-lactone / para-hydroxy-atorvastatin lactone [cytosol] Closed in the default model.

304. efflux of 4-OH-midazolam-glucuronide into hepatic vein (MAR12402)
   4-OH-midazolam-glucuronide [cytosol] -> 4-OH-midazolam-glucuronide [extracellular]
   Evidence: PMID 18256203, 7199324 Closed in the default model.

305. glucuronidation of 4-OH-midazolam in enterocytes (MAR12403)
   UDP-glucuronate + 4-OH-midazolam -> H+ + UDP + 4-OH-midazolam-glucuronide  (endoplasmic reticulum)
   Genes: UGT2B4 or UGT2B7 or UGT1A4
   Evidence: PMID 8689807, 3196361, 8185679, 18256203, 17998299 Closed in the default model.

306. 4HMDGLUCitr (MAR12906)
   4-OH-midazolam-glucuronide [endoplasmic reticulum] -> 4-OH-midazolam-glucuronide [cytosol] Closed in the default model.

307. oxidation of midazolam to 4-OH-midazolam in hepatocytes (MAR12404), EC 1.14.13.-, 1.14.14.1
   H+ + NADPH + O2 + Midazolam -> H2O + NADP+ + 4-OH-midazolam  (endoplasmic reticulum)
   Genes: CYP3A5 or CYP3A4
   Evidence: PMID 8689807, 3196361, 8185679, 18256203, 17635335 Closed in the default model.

308. 4OHMDZitr (MAR12907)
   4-OH-midazolam [endoplasmic reticulum] -> 4-OH-midazolam [cytosol] Closed in the default model.

309. efflux of 4-OH-midazolam into hepatic vein (MAR12405)
   4-OH-midazolam [cytosol] -> 4-OH-midazolam [extracellular]
   Evidence: PMID 18256203, 7199324 Closed in the default model.

310. glucuronidation of 5-hydroxy-fluvastatin (MAR12412)
   UDP-glucuronate + 5-hydroxy-fluvastatin -> H+ + UDP + 5-hydroxy-fluvastatin-glucuronide  (endoplasmic reticulum)
   Evidence: PMID 8104114 Closed in the default model.

311. oxidation of fluvastatin to 5-hydroxy-fluvastatin in hepatocytes (MAR12414), EC 1.14.13.-, 1.14.14.1
   H+ + NADPH + O2 + fluvastatin -> H2O + NADP+ + 5-hydroxy-fluvastatin  (endoplasmic reticulum)
   Genes: CYP2D6 or CYP2C9 or CYP2C8 or CYP3A4
   Evidence: PMID 10064574, 11368292, 8104114, 9804052 Closed in the default model.

312. glucuronidation of 6-hydroxy-fluvastatin (MAR12444)
   UDP-glucuronate + 5-hydroxy-fluvastatin -> H+ + UDP + 6-hydroxy-fluvastatin-glucuronide  (endoplasmic reticulum)
   Evidence: PMID 8104114 Closed in the default model.

313. 5OHFVSitr (MAR12910)
   5-hydroxy-fluvastatin [endoplasmic reticulum] -> 5-hydroxy-fluvastatin [cytosol] Closed in the default model.

314. efflux of 5-hydroxy-fluvastatin into bile for excretion into faeces (MAR12415)
   ATP [cytosol] + H2O [cytosol] + 5-hydroxy-fluvastatin [cytosol] -> ADP [cytosol] + H+ [cytosol] + Pi [cytosol] + 5-hydroxy-fluvastatin [extracellular] Closed in the default model.

315. excretion of 6-alpha-OH-gliclazide into bile (MAR12416)
   ATP [cytosol] + H2O [cytosol] + 6-alpha-OH-gliclazide [cytosol] -> ADP [cytosol] + H+ [cytosol] + Pi [cytosol] + 6-alpha-OH-gliclazide [extracellular]
   Evidence: PMID 1794262 Closed in the default model.

316. oxidation of gliclazide to 6-alpha-OH-gliclazide in hepatocytes (MAR12417)
   H+ + NADPH + O2 + Gliclazide -> H2O + NADP+ + 6-alpha-OH-gliclazide  (endoplasmic reticulum)
   Evidence: PMID 18204476, 1794262, 17517049, 8825191, 3984386 Closed in the default model.

317. 6AHGLZitr (MAR12912)
   6-alpha-OH-gliclazide [endoplasmic reticulum] -> 6-alpha-OH-gliclazide [cytosol] Closed in the default model.

318. excretion of 6-alpha-OH-gliclazide into hepatic vein (MAR12418)
   6-alpha-OH-gliclazide [cytosol] -> 6-alpha-OH-gliclazide [extracellular]
   Evidence: PMID 8825191 Closed in the default model.

319. excretion of 6-beta-OH-gliclazide into bile (MAR12419)
   ATP [cytosol] + H2O [cytosol] + 6-beta-OH-gliclazide [cytosol] -> ADP [cytosol] + H+ [cytosol] + Pi [cytosol] + 6-beta-OH-gliclazide [extracellular]
   Evidence: PMID 1794262 Closed in the default model.

320. excretion of 6-beta-OH-gliclazide-glucuronide into bile (MAR12420)
   ATP [cytosol] + H2O [cytosol] + 6-beta-OH-gliclazide-glucuronide [cytosol] -> ADP [cytosol] + H+ [cytosol] + Pi [cytosol] + 6-beta-OH-gliclazide-glucuronide [extracellular]
   Evidence: PMID 1794262 Closed in the default model.

321. glucuronidation of 6-beta-OH-gliclazide-glucuronide in hepatocytes (MAR12421)
   UDP-glucuronate + 6-beta-OH-gliclazide -> H+ + UDP + 6-beta-OH-gliclazide-glucuronide  (endoplasmic reticulum)
   Evidence: PMID 3984386 Closed in the default model.

322. 6BHGLZGLCitr (MAR12913)
   6-beta-OH-gliclazide-glucuronide [endoplasmic reticulum] -> 6-beta-OH-gliclazide-glucuronide [cytosol] Closed in the default model.

323. excretion of 6-beta-OH-gliclazide-glucuronide into hepatic vein (MAR12422)
   6-beta-OH-gliclazide-glucuronide [cytosol] -> 6-beta-OH-gliclazide-glucuronide [extracellular]
   Evidence: PMID 8825191 Closed in the default model.

324. oxidation of gliclazide to 6-beta-OH-gliclazide in hepatocytes (MAR12423), EC 1.14.13.-, 1.14.14.1
   H+ + NADPH + O2 + Gliclazide -> H2O + NADP+ + 6-beta-OH-gliclazide  (endoplasmic reticulum)
   Genes: CYP2D6 or CYP2C9 or CYP2C8 or CYP2C19
   Evidence: PMID 18204476, 1794262, 17517049, 8825191, 3984386 Closed in the default model.

325. 6BHGLZitr (MAR13013)
   6-beta-OH-gliclazide [endoplasmic reticulum] -> 6-beta-OH-gliclazide [cytosol] Closed in the default model.

326. excretion of 6-beta-OH-gliclazide into hepatic vein (MAR12424)
   6-beta-OH-gliclazide [cytosol] -> 6-beta-OH-gliclazide [extracellular]
   Evidence: PMID 8825191 Closed in the default model.

327. oxidation of 6-exomethylene simvastatin to 6-beta-hydroxy carboxy simvastatin lactone form (MAR12427), EC 1.14.13.-, 1.14.14.1
   NADPH + 2 O2 + 6'-exomethylene-simvastatin-lactone form -> H2O2 + NADP+ + 6'-beta-carboxy-simvastatin-lactone form  (endoplasmic reticulum)
   Genes: CYP2D6 or CYP3A5 or CYP2C8 or CYP3A4
   Evidence: PMID 9321523, 9804052, 1976071, 1971563, 15998357, 9217719, 16388406 Closed in the default model.

328. oxidation of 6-exomethylene simvastatin to 6-beta-hydroxy methyl simvastatin (MAR12436), EC 1.14.13.-, 1.14.14.1
   H+ + H2O + NADPH + O2 + 6'-exomethylene-simvastatin-lactone form -> H2O2 + NADP+ + 6'-beta-hydroxy-methyl-simvastatin-lactone form  (endoplasmic reticulum)
   Genes: CYP2D6 or CYP3A5 or CYP2C8 or CYP3A4
   Evidence: PMID 9321523, 9804052, 1976071, 1971563, 15998357, 9217719, 16388406 Closed in the default model.

329. conversion of 6-beta-hydroxy simvastatin lactone to acid form (MAR12437), EC 3.1.1.2
   H2O + 6'-beta-hydroxy simvastatin lactone -> H+ + 6'-beta-hydroxy simvastatin acid  (cytosol)
   Genes: PON3
   Evidence: PMID 1976071, 9321523 Closed in the default model.

330. efflux of 6-beta-hydroxy simvastatin acid into bile (MAR12438)
   ATP [cytosol] + H2O [cytosol] + 6'-beta-hydroxy simvastatin acid [cytosol] -> ADP [cytosol] + H+ [cytosol] + Pi [cytosol] + 6'-beta-hydroxy simvastatin acid [extracellular] Closed in the default model.

331. oxidation of simvastatin to 6-beta-hydroxy simvastatin (MAR12439), EC 1.14.13.-, 1.14.14.1
   H+ + NADPH + O2 + simvastatin lactone form -> H2O + NADP+ + 6'-beta-hydroxy simvastatin lactone  (endoplasmic reticulum)
   Genes: CYP2D6 or CYP3A5 or CYP2C8 or CYP3A4
   Evidence: PMID 9321523, 9804052, 1976071, 1971563, 15998357, 9217719, 16388406 Closed in the default model.

332. 6HSMVitr (MAR12918)
   6'-beta-hydroxy simvastatin lactone [endoplasmic reticulum] -> 6'-beta-hydroxy simvastatin lactone [cytosol] Closed in the default model.

333. oxidation of simvastatin to 6-exomethylene lactone form (MAR12443), EC 1.14.13.-, 1.14.14.1
   H+ + NADPH + O2 + simvastatin lactone form -> 2 H2O + NADP+ + 6'-exomethylene-simvastatin-lactone form  (endoplasmic reticulum)
   Genes: CYP2D6 or CYP3A5 or CYP2C8 or CYP3A4
   Evidence: PMID 9321523, 9804052, 1976071, 1971563, 15998357, 9217719, 16388406 Closed in the default model.

334. oxidation of fluvastatin to 6-hydroxy-fluvastatin in hepatocytes (MAR12446), EC 1.14.13.-
   H+ + NADPH + O2 + fluvastatin -> H2O + NADP+ + 6-hydroxy-fluvastatin  (endoplasmic reticulum)
   Genes: CYP2C9
   Evidence: PMID 10064574, 11368292, 8104114, 9804052 Closed in the default model.

335. excretion of 7-alpha-OH-gliclazide into bile (MAR12448)
   ATP [cytosol] + H2O [cytosol] + 7-alpha-OH-gliclazide [cytosol] -> ADP [cytosol] + H+ [cytosol] + Pi [cytosol] + 7-alpha-OH-gliclazide [extracellular]
   Evidence: PMID 1794262 Closed in the default model.

336. oxidation of gliclazide to 7-alpha-OH-gliclazide in hepatocytes (MAR12449)
   H+ + NADPH + O2 + Gliclazide -> H2O + NADP+ + 7-alpha-OH-gliclazide  (endoplasmic reticulum)
   Evidence: PMID 18204476, 1794262, 17517049, 8825191, 3984386 Closed in the default model.

337. 7AHGLZitr (MAR12923)
   7-alpha-OH-gliclazide [endoplasmic reticulum] -> 7-alpha-OH-gliclazide [cytosol] Closed in the default model.

338. excretion of 7-alpha-OH-gliclazide into hepatic vein (MAR12450)
   7-alpha-OH-gliclazide [cytosol] -> 7-alpha-OH-gliclazide [extracellular]
   Evidence: PMID 8825191 Closed in the default model.

339. excretion of 7-beta-OH-gliclazide into bile (MAR12451)
   ATP [cytosol] + H2O [cytosol] + 7-beta-OH-gliclazide [cytosol] -> ADP [cytosol] + H+ [cytosol] + Pi [cytosol] + 7-beta-OH-gliclazide [extracellular]
   Evidence: PMID 1794262 Closed in the default model.

340. excretion of 7-beta-OH-gliclazide-glucuronide into bile (MAR12452)
   ATP [cytosol] + H2O [cytosol] + 7-beta-OH-gliclazide-glucuronide [cytosol] -> ADP [cytosol] + H+ [cytosol] + Pi [cytosol] + 7-beta-OH-gliclazide-glucuronide [extracellular]
   Evidence: PMID 1794262 Closed in the default model.

341. glucuronidation of 7-beta-OH-gliclazide-glucuronide in hepatocytes (MAR12453)
   UDP-glucuronate + 7-beta-OH-gliclazide -> H+ + UDP + 7-beta-OH-gliclazide-glucuronide  (endoplasmic reticulum)
   Evidence: PMID 3984386 Closed in the default model.

342. 7BHGLZGLCitr (MAR12924)
   7-beta-OH-gliclazide-glucuronide [endoplasmic reticulum] -> 7-beta-OH-gliclazide-glucuronide [cytosol] Closed in the default model.

343. excretion of 7-beta-OH-gliclazide-glucuronide into hepatic vein (MAR12454)
   7-beta-OH-gliclazide-glucuronide [cytosol] -> 7-beta-OH-gliclazide-glucuronide [extracellular]
   Evidence: PMID 8825191 Closed in the default model.

344. oxidation of gliclazide to 7-beta-OH-gliclazide in hepatocytes (MAR12455), EC 1.14.13.-, 1.14.14.1
   H+ + NADPH + O2 + Gliclazide -> H2O + NADP+ + 7-beta-OH-gliclazide  (endoplasmic reticulum)
   Genes: CYP2C9 or CYP2C8 or CYP2C19
   Evidence: PMID 18204476, 1794262, 17517049, 8825191, 3984386 Closed in the default model.

345. 7BHGLZitr (MAR13014)
   7-beta-OH-gliclazide [endoplasmic reticulum] -> 7-beta-OH-gliclazide [cytosol] Closed in the default model.

346. excretion of 7-beta-OH-gliclazide into hepatic vein (MAR12456)
   7-beta-OH-gliclazide [cytosol] -> 7-beta-OH-gliclazide [extracellular]
   Evidence: PMID 8825191 Closed in the default model.

347. efflux of acetaminophen by P-gp from the enterocytes into lumen (MAR12461), EC 3.6.3.44
   ATP [cytosol] + H2O [cytosol] + acetaminophen/paracetamol [cytosol] -> ADP [cytosol] + H+ [cytosol] + Pi [cytosol] + acetaminophen/paracetamol [extracellular]
   Genes: ABCB1
   Evidence: PMID 16930294, 20955690

348. uptake of acetaminophen by enterocytes (MAR12469)
   acetaminophen/paracetamol [extracellular] <-> acetaminophen/paracetamol [cytosol]
   Evidence: PMID 8165189, 34689

349. ACMPitr (MAR12926)
   acetaminophen/paracetamol [cytosol] -> acetaminophen/paracetamol [endoplasmic reticulum] Closed in the default model.

350. glucuronidation of acetaminophen in hepatocytes (MAR12462), EC 2.4.1.17
   UDP-glucuronate + acetaminophen/paracetamol -> H+ + UDP + Acetaminophen glucuronide  (endoplasmic reticulum)
   Genes: UGT1A6 or UGT1A9 or UGT1A1
   Evidence: PMID 11714888, 11215692 Closed in the default model.

351. ACMPGLUitr (MAR12927)
   Acetaminophen glucuronide [endoplasmic reticulum] -> Acetaminophen glucuronide [cytosol] Closed in the default model.

352. efflux of acetaminophen-glucuronide-conjugate from enterocytes into portal blood (MAR12466)
   ATP [cytosol] + H2O [cytosol] + Acetaminophen glucuronide [cytosol] -> ADP [cytosol] + H+ [cytosol] + Pi [cytosol] + Acetaminophen glucuronide [extracellular]
   Genes: ABCC3 Closed in the default model.

353. uptake of acetaminophen-glucuronide-conjugate by the hepatocytes (MAR12467)
   ATP [cytosol] + H2O [cytosol] + Acetaminophen glucuronide [extracellular] -> ADP [cytosol] + H+ [cytosol] + Pi [cytosol] + Acetaminophen glucuronide [cytosol]
   Genes: ABCC3 Closed in the default model.

354. NAPQIhr (MAR13001)
   H+ + NADPH + O2 + acetaminophen/paracetamol -> 2 H2O + NADP+ + NAPQI  (endoplasmic reticulum) Closed in the default model.

355. TMACMPhr (MAR12996)
   5 H+ + 6 NADPH + O2 + SAM + NAPQI + PAPS -> 5 H2O + 6 NADP+ + SAH + thiomethyl-conjugate-acetaminophen + PAP  (endoplasmic reticulum) Closed in the default model.

356. PAPitr (MAR13006)
   PAP [endoplasmic reticulum] -> PAP [cytosol] Closed in the default model.

357. glucuronidation of thiomethyl-acetaminophen conjugate in hepatocytes (MAR12732)
   UDP-glucuronate + thiomethyl-conjugate-acetaminophen -> H+ + UDP + glucuronide-thiomethyl-acetaminophen conjugate  (endoplasmic reticulum)
   Evidence: PMID 1026559 Closed in the default model.

358. formation of thiomethyl-sulphoxide-conjugate of acetaminophen in hepatocytes (MAR12856)
   H+ + NADPH + O2 + thiomethyl-conjugate-acetaminophen -> H2O + NADP+ + thiomethyl-sulphoxide-conjugate-acetaminophen  (endoplasmic reticulum)
   Evidence: PMID 11215692 Closed in the default model.

359. glucuronidation of thiomethyl-sulphoxide-conjugate of acetaminophen in hepatocytes (MAR12873)
   UDP-glucuronate + thiomethyl-sulphoxide-conjugate-acetaminophen -> H+ + UDP + thiomethyl-sulphoxide-acetaminophen-glucuronide  (endoplasmic reticulum)
   Evidence: PMID 1026559 Closed in the default model.

360. THSACMPitr (MAR12983)
   thiomethyl-sulphoxide-conjugate-acetaminophen [endoplasmic reticulum] -> thiomethyl-sulphoxide-conjugate-acetaminophen [cytosol] Closed in the default model.

361. TMACMPitr (MAR12985)
   thiomethyl-conjugate-acetaminophen [endoplasmic reticulum] -> thiomethyl-conjugate-acetaminophen [cytosol] Closed in the default model.

362. uptake of acetaminophen by the hepatocytes (MAR12470)
   ATP [cytosol] + H2O [cytosol] + acetaminophen/paracetamol [extracellular] -> ADP [cytosol] + H+ [cytosol] + Pi [cytosol] + acetaminophen/paracetamol [cytosol]
   Genes: ABCC3 Closed in the default model.

363. uptake of acetaminophen-glutathione-conjugate into the enterocytes (MAR12463)
   acetaminophen-glutathione-conjugate [extracellular] -> acetaminophen-glutathione-conjugate [cytosol]
   Evidence: PMID 533560 Closed in the default model.

364. efflux of acetaminophen-glutathione-conjugate from enterocytes into portal blood (MAR12464)
   ATP [cytosol] + H2O [cytosol] + acetaminophen-glutathione-conjugate [cytosol] -> ADP [cytosol] + H+ [cytosol] + Pi [cytosol] + acetaminophen-glutathione-conjugate [extracellular]
   Genes: ABCC3 Closed in the default model.

365. uptake of acetaminophen-glutathione-conjugate by the hepatocytes (MAR12465)
   ATP [cytosol] + H2O [cytosol] + acetaminophen-glutathione-conjugate [extracellular] -> ADP [cytosol] + H+ [cytosol] + Pi [cytosol] + acetaminophen-glutathione-conjugate [cytosol]
   Genes: ABCC3 Closed in the default model.

366. ACMPGLUTitr (MAR13000)
   acetaminophen-glutathione-conjugate [cytosol] -> acetaminophen-glutathione-conjugate [endoplasmic reticulum] Closed in the default model.

367. ACMPGLUTTRsc (MAR12993)
   acetaminophen-glutathione-conjugate -> glutamate + cysteine-conjugate-acetaminophen + glycine  (endoplasmic reticulum) Closed in the default model.

368. GLYitr (MAR13004)
   glycine [endoplasmic reticulum] -> glycine [cytosol] Closed in the default model.

369. CYSACMPitr (MAR12998)
   cysteine-conjugate-acetaminophen [endoplasmic reticulum] -> cysteine-conjugate-acetaminophen [cytosol] Closed in the default model.

370. acetylation of cysteine-conjugate-acetaminophen in hepatocytes (MAR12559)
   acetyl-CoA + cysteine-conjugate-acetaminophen -> CoA + H+ + acetaminophen-mercapturate-conjugate/N-acetyl-cysteine-acetaminophen  (cytosol)
   Evidence: PMID 11215692 Closed in the default model.

371. efflux of acetaminophen-mercapturate-conjugate from enterocytes into portal blood (MAR12787)
   ATP [cytosol] + H2O [cytosol] + acetaminophen-mercapturate-conjugate/N-acetyl-cysteine-acetaminophen [cytosol] -> ADP [cytosol] + H+ [cytosol] + Pi [cytosol] + acetaminophen-mercapturate-conjugate/N-acetyl-cysteine-acetaminophen [extracellular]
   Genes: ABCC3 Closed in the default model.

372. uptake of acetaminophen-mercapturate-conjugate by the hepatocytes (MAR12788)
   ATP [cytosol] + H2O [cytosol] + acetaminophen-mercapturate-conjugate/N-acetyl-cysteine-acetaminophen [extracellular] -> ADP [cytosol] + H+ [cytosol] + Pi [cytosol] + acetaminophen-mercapturate-conjugate/N-acetyl-cysteine-acetaminophen [cytosol]
   Genes: ABCC3 Closed in the default model.

373. efflux of cysteine-conjugate-acetaminophen into hepatic vein (MAR12560)
   ATP [cytosol] + H2O [cytosol] + cysteine-conjugate-acetaminophen [cytosol] -> ADP [cytosol] + H+ [cytosol] + Pi [cytosol] + cysteine-conjugate-acetaminophen [extracellular]
   Evidence: PMID 1026559, 11215692 Closed in the default model.

374. alternative pathway for formation of AM19 from AM1 in hepatocytes (MAR12474), EC 1.14.13.-, 1.14.14.1
   H+ + NADPH + O2 + AM1 (cyclosporine) -> H2O + NADP+ + AM19 (cyclosporine)  (endoplasmic reticulum)
   Genes: CYP3A5 or CYP3A4
   Evidence: PMID 8595701 Closed in the default model.

375. AM19CSitr (MAR12928)
   AM19 (cyclosporine) [endoplasmic reticulum] -> AM19 (cyclosporine) [cytosol] Closed in the default model.

376. efflux of AM19-cyclosporine into bile (MAR12476)
   ATP [cytosol] + H2O [cytosol] + AM19 (cyclosporine) [cytosol] -> ADP [cytosol] + H+ [cytosol] + Pi [cytosol] + AM19 (cyclosporine) [extracellular]
   Evidence: PMID 8361996, 8595701, 3276417, 1788988 Closed in the default model.

377. efflux of AM19-cyclosporine into hepatic vein (MAR12524)
   AM19 (cyclosporine) [cytosol] -> AM19 (cyclosporine) [extracellular]
   Evidence: PMID 8361996, 8595701, 3276417, 1788988 Closed in the default model.

378. oxidation of AM9 to AM19 (cyclosporine) in hepatocytes (MAR12475)
   H+ + NADPH + O2 + AM9 (cyclosporine) -> H2O + NADP+ + AM19 (cyclosporine)  (endoplasmic reticulum)
   Evidence: PMID 8361996, 2568911, 10503812 Closed in the default model.

379. demethylation of AM1A to AM1A4N in hepatocytes (MAR12477)
   H+ + SAH + AM1A (cyclosporine) -> SAM + AM1A4N (cyclosporine)  (cytosol)
   Evidence: PMID 8361996, 2568911, 10503812 Closed in the default model.

380. efflux of AM1A4N-cyclosporine into bile (MAR12478)
   ATP [cytosol] + H2O [cytosol] + AM1A4N (cyclosporine) [cytosol] -> ADP [cytosol] + H+ [cytosol] + Pi [cytosol] + AM1A4N (cyclosporine) [extracellular]
   Evidence: PMID 1788988, 8361996, 8595701, 3276417 Closed in the default model.

381. oxidation of AM1c to AM1Ac in hepatocytes (alternative mechanism) (MAR12479)
   O2 + AM1c (cyclosporine) -> H+ + H2O + AM1Ac (cyclosporine)  (endoplasmic reticulum)
   Evidence: PMID 8595701, 8361996 Closed in the default model.

382. formation of AM1A-cyclosporine in hepatocytes (MAR12481)
   NADPH + O2 + AM1AL (cyclosporine) -> H2O + NADP+ + AM1A (cyclosporine)  (endoplasmic reticulum)
   Evidence: PMID 8361996, 2568911, 10503812 Closed in the default model.

383. AM1ACSitr (MAR12930)
   AM1A (cyclosporine) [endoplasmic reticulum] -> AM1A (cyclosporine) [cytosol] Closed in the default model.

384. efflux of AM1A-cyclosporine into bile (MAR12482)
   ATP [cytosol] + H2O [cytosol] + AM1A (cyclosporine) [cytosol] -> ADP [cytosol] + H+ [cytosol] + Pi [cytosol] + AM1A (cyclosporine) [extracellular]
   Evidence: PMID 8361996, 8595701, 3276417, 1788988 Closed in the default model.

385. efflux of AM1A (cyclosporine) into portal blood (MAR12483)
   AM1A (cyclosporine) [cytosol] -> AM1A (cyclosporine) [extracellular]
   Evidence: PMID 8849485, 1389941, 8361996, 8595701 Closed in the default model.

386. formation of AM1AL-cyclosporine in hepatocytes (MAR12484)
   NADP+ + AM1 (cyclosporine) -> H+ + NADPH + AM1AL (cyclosporine)  (cytosol)
   Evidence: PMID 8361996, 2568911, 10503812 Closed in the default model.

387. efflux of AM1AL-cyclosporine into bile (MAR12485)
   ATP [cytosol] + H2O [cytosol] + AM1AL (cyclosporine) [cytosol] -> ADP [cytosol] + H+ [cytosol] + Pi [cytosol] + AM1AL (cyclosporine) [extracellular]
   Evidence: PMID 1788988, 8361996, 8595701, 3276417 Closed in the default model.

388. efflux of AM1AL (cyclosporine) into portal blood (MAR12486)
   AM1AL (cyclosporine) [cytosol] -> AM1AL (cyclosporine) [extracellular]
   Evidence: PMID 8849485, 1389941, 8361996, 8595701 Closed in the default model.

389. AM1ALCSitr (MAR12931)
   AM1AL (cyclosporine) [cytosol] -> AM1AL (cyclosporine) [endoplasmic reticulum] Closed in the default model.

390. demethylation of AM1c9 to AM1c4N9 in hepatocytes (alternative mechanism) (MAR12487)
   H+ + SAH + AM1c9 (cyclosporine) -> SAM + AM1c4N9 (cyclosporine)  (cytosol)
   Evidence: PMID 8595701, 8361996 Closed in the default model.

391. efflux of AM1c4N9-cyclosporine into bile (MAR12488)
   ATP [cytosol] + H2O [cytosol] + AM1c4N9 (cyclosporine) [cytosol] -> ADP [cytosol] + H+ [cytosol] + Pi [cytosol] + AM1c4N9 (cyclosporine) [extracellular]
   Evidence: PMID 1788988, 8361996, 8595701, 3276417 Closed in the default model.

392. oxidation of AM1c to AM1c9 in hepatocytes (alternative mechanism) (MAR12489)
   H+ + NADPH + O2 + AM1c (cyclosporine) -> H2O + NADP+ + AM1c9 (cyclosporine)  (endoplasmic reticulum)
   Evidence: PMID 8595701, 8361996 Closed in the default model.

393. AM1C9CSitr (MAR12932)
   AM1c9 (cyclosporine) [endoplasmic reticulum] -> AM1c9 (cyclosporine) [cytosol] Closed in the default model.

394. efflux of AM1c9-cyclosporine into bile (MAR12490)
   ATP [cytosol] + H2O [cytosol] + AM1c9 (cyclosporine) [cytosol] -> ADP [cytosol] + H+ [cytosol] + Pi [cytosol] + AM1c9 (cyclosporine) [extracellular]
   Evidence: PMID 8361996, 8595701, 3276417, 1788988 Closed in the default model.

395. efflux of AM1c9-cyclosporine into hepatic vein (MAR12491)
   AM1c9 (cyclosporine) [cytosol] -> AM1c9 (cyclosporine) [extracellular]
   Evidence: PMID 8361996, 8595701, 3276417, 1788988 Closed in the default model.

396. oxidation of cyclosporine to AM1c in hepatocytes (MAR12492)
   H+ + NADPH + O2 + cyclosporine -> H2O + NADP+ + AM1c (cyclosporine)  (endoplasmic reticulum)
   Evidence: PMID 8361996, 2568911, 10503812 Closed in the default model.

397. glucuronidation of AM1c in hepatocytes (MAR12495)
   UDP-glucuronate + AM1c (cyclosporine) -> H+ + UDP + AM1c-glucuronide (cyclosporine)  (endoplasmic reticulum)
   Evidence: PMID 8361996 Closed in the default model.

398. AM1CCSitr (MAR13015)
   AM1c (cyclosporine) [endoplasmic reticulum] -> AM1c (cyclosporine) [cytosol] Closed in the default model.

399. efflux of AM1c-cyclosporine into bile (MAR12493)
   ATP [cytosol] + H2O [cytosol] + AM1c (cyclosporine) [cytosol] -> ADP [cytosol] + H+ [cytosol] + Pi [cytosol] + AM1c (cyclosporine) [extracellular]
   Evidence: PMID 8361996, 8595701, 3276417, 1788988 Closed in the default model.

400. efflux of AM1c-cyclosporine into hepatic vein (MAR12494)
   AM1c (cyclosporine) [cytosol] -> AM1c (cyclosporine) [extracellular]
   Evidence: PMID 8361996, 8595701, 3276417, 1788988 Closed in the default model.

401. oxidation of cyclosporine to AM1 in hepatocytes (MAR12497), EC 1.14.13.-, 1.14.14.1
   H+ + NADPH + O2 + cyclosporine -> H2O + NADP+ + AM1 (cyclosporine)  (endoplasmic reticulum)
   Genes: CYP3A5 or CYP3A4
   Evidence: PMID 8361996, 2568911, 10503812 Closed in the default model.

402. AM1CSAitr (MAR13024)
   AM1 (cyclosporine) [endoplasmic reticulum] -> AM1 (cyclosporine) [cytosol] Closed in the default model.

403. efflux of AM1 (cyclosporine) into portal blood (MAR12498)
   AM1 (cyclosporine) [cytosol] -> AM1 (cyclosporine) [extracellular]
   Evidence: PMID 8849485, 1389941, 8361996, 8595701 Closed in the default model.

404. efflux of AM1-cyclosporine into bile (MAR12525)
   ATP [cytosol] + H2O [cytosol] + AM1 (cyclosporine) [cytosol] -> ADP [cytosol] + H+ [cytosol] + Pi [cytosol] + AM1 (cyclosporine) [extracellular]
   Evidence: PMID 8361996, 8595701, 3276417, 1788988 Closed in the default model.

405. demethylation of AM9 to AM4N9 in hepatocytes (MAR12499)
   H+ + SAH + AM9 (cyclosporine) -> SAM + AM4N9 (cyclosporine)  (cytosol)
   Evidence: PMID 8361996, 2568911, 10503812 Closed in the default model.

406. efflux of AM4N9-cyclosporine into hepatic vein (MAR12501)
   AM4N9 (cyclosporine) [cytosol] -> AM4N9 (cyclosporine) [extracellular]
   Evidence: PMID 8361996, 8595701, 3276417, 1788988 Closed in the default model.

407. efflux of AM4N9-cyclosporine into bile (MAR12502)
   ATP [cytosol] + H2O [cytosol] + AM4N9 (cyclosporine) [cytosol] -> ADP [cytosol] + H+ [cytosol] + Pi [cytosol] + AM4N9 (cyclosporine) [extracellular]
   Evidence: PMID 8361996, 8595701, 3276417, 1788988 Closed in the default model.

408. oxidation of AM4N to AM4N9 in hepatocytes (MAR12500)
   H+ + NADPH + O2 + AM4N (cyclosporine) -> H2O + NADP+ + AM4N9 (cyclosporine)  (endoplasmic reticulum)
   Evidence: PMID 8361996, 2568911, 10503812 Closed in the default model.

409. AM4N9CSitr (MAR12934)
   AM4N9 (cyclosporine) [endoplasmic reticulum] -> AM4N9 (cyclosporine) [cytosol] Closed in the default model.

410. demethylation of cyclosporine to AM4N in hepatocytes (MAR12503)
   H+ + SAH + cyclosporine -> SAM + AM4N (cyclosporine)  (cytosol)
   Evidence: PMID 8361996, 2568911, 10503812 Closed in the default model.

411. efflux of AM4N-cyclosporine into bile (MAR12504)
   ATP [cytosol] + H2O [cytosol] + AM4N (cyclosporine) [cytosol] -> ADP [cytosol] + H+ [cytosol] + Pi [cytosol] + AM4N (cyclosporine) [extracellular]
   Evidence: PMID 8361996, 8595701, 3276417, 1788988 Closed in the default model.

412. efflux of AM4N (cyclosporine) into portal blood (MAR12505)
   AM4N (cyclosporine) [cytosol] -> AM4N (cyclosporine) [extracellular]
   Evidence: PMID 8849485, 1389941, 8361996, 8595701 Closed in the default model.

413. AM4NCSitr (MAR12935)
   AM4N (cyclosporine) [cytosol] -> AM4N (cyclosporine) [endoplasmic reticulum] Closed in the default model.

414. oxidation of cyclosporine to AM9 in hepatocytes (MAR12506), EC 1.14.13.-, 1.14.14.1
   H+ + NADPH + O2 + cyclosporine -> H2O + NADP+ + AM9 (cyclosporine)  (endoplasmic reticulum)
   Genes: CYP3A5 or CYP3A4
   Evidence: PMID 8361996, 2568911, 10503812 Closed in the default model.

415. AM9CSAitr (MAR13025)
   AM9 (cyclosporine) [endoplasmic reticulum] -> AM9 (cyclosporine) [cytosol] Closed in the default model.

416. efflux of AM9-cyclosporine into bile (MAR12507)
   ATP [cytosol] + H2O [cytosol] + AM9 (cyclosporine) [cytosol] -> ADP [cytosol] + H+ [cytosol] + Pi [cytosol] + AM9 (cyclosporine) [extracellular]
   Evidence: PMID 8361996, 8595701, 3276417, 1788988 Closed in the default model.

417. efflux of AM9 (cyclosporine) into portal blood (MAR12508)
   AM9 (cyclosporine) [cytosol] -> AM9 (cyclosporine) [extracellular]
   Evidence: PMID 8849485, 1389941, 8361996, 8595701 Closed in the default model.

418. uptake of atorvastatin by enterocytes by MCT1 (MAR12509)
   H+ [extracellular] + atorvastatin-acid [extracellular] <-> H+ [cytosol] + atorvastatin-acid [cytosol]
   Genes: SLC16A1
   Evidence: PMID 10751037, 14695265, 9639576

419. efflux of atorvastatin acid by P-gp from the enterocytes into lumen (MAR12514), EC 3.6.3.44
   ATP [cytosol] + H2O [cytosol] + atorvastatin-acid [cytosol] -> ADP [cytosol] + H+ [cytosol] + Pi [cytosol] + atorvastatin-acid [extracellular]
   Genes: ABCB1
   Evidence: PMID 10751037, 15616150

420. uptake of atorvastatin by enterocytes (MAR12510)
   HCO3- [cytosol] + atorvastatin-acid [extracellular] -> HCO3- [extracellular] + atorvastatin-acid [cytosol]
   Genes: SLCO2B1 Closed in the default model.

421. lactonization of atorvastatin in hepatocytes (MAR12520)
   ATP + atorvastatin-acid -> AMP + PPi + atorvastatin-lactone  (cytosol)
   Evidence: PMID 11038166, 14531725, 11950779 Closed in the default model.

422. conversion of lactone to acid form of atorvastatin in hepatocytes (MAR12511), EC 3.1.1.2
   H2O + atorvastatin-lactone -> H+ + atorvastatin-acid  (cytosol)
   Genes: PON3
   Evidence: PMID 11038166, 14531725, 11950779 Closed in the default model.

423. ATVACIDitr (MAR13009)
   atorvastatin-acid [cytosol] -> atorvastatin-acid [endoplasmic reticulum] Closed in the default model.

424. glucuronidation of atorvastatin to atorvastatin acyl glucuronide (G2) in hepatocytes (MAR12515), EC 2.4.1.17
   UDP-glucuronate + atorvastatin-acid -> UDP + atorvastatin-acyl-glucuronide / G2  (endoplasmic reticulum)
   Genes: UGT2B7 or UGT1A1 or UGT1A8 or UGT1A3 or UGT1A4
   Evidence: PMID 17470524 Closed in the default model.